One subsystem of halo_keggmodel_20 (Halo-GEM), a genome-scale metabolic model of an organism that the file does not name: 13 reactions and 1 gene.

reaction | equation | compartment | EC | gene rule | PMID
3,4-dihydroxy-L-phenylalanine:oxygen 4,5-oxidoreductase (decyclizing) | Oxygen + 3,4-Dihydroxy-L-phenylalanine => 4,5-seco-Dopa | system | 1.13.11.- | g2149 | -
R08837 | 4,5-seco-Dopa => H2O + Betalamic acid | system | - | - | -
R08818 | Betalamic acid + cyclo-Dopa-glucuronylglucoside => H2O + Amaranthin | system | - | - | -
R08820 | Betalamic acid + cyclo-Dopa 5-O-glucoside => H2O + Betanin | system | - | - | -
R08821 | 2-Carboxy-2,3-dihydro-5,6-dihydroxyindole + Betalamic acid => H2O + Betanidin | system | - | - | -
R08829 | Dopaxanthin quinone <=> Betanidin | system | - | - | -
R08825 | L-Tyrosine + Betalamic acid <=> H2O + Portulacaxanthin II | system | - | - | -
R08827 | 3,4-Dihydroxy-L-phenylalanine + Betalamic acid => H2O + Dopaxanthin | system | - | - | -
R08831 | 3-Methoxytyramine + Betalamic acid => H2O + 3-Methoxytyramine-betaxanthin | system | - | - | -
R08834 | Betalamic acid + 2-Descarboxy-cyclo-dopa => H2O + 2-Descarboxy-betanidin | system | - | - | -
R08835 | Dopamine + Betalamic acid <=> H2O + Miraxanthin-V | system | - | - | -
rxn11972 | Dopaquinone <=> 2-Carboxy-2,3-dihydro-5,6-dihydroxyindole | system | - | - | -
R08833 | Dopamine quinone => 2-Descarboxy-cyclo-dopa | system | - | - | -

Subsystem: Betalain biosynthesis